output_pathwaytools_IAI1 (PaulineGHG/aucomana): NAD salvage pathway II (PNC IV cycle)
Organism: an organism or community that the file does not name
4 reactions and 3 genes.

reaction | equation | compartment | EC | gene rule | PMID
NADPYROPHOSPHAT-RXN: NADH pyrophosphatase | NAD+ + H2O => AMP + β-nicotinamide D-ribonucleotide + 2 H+ | cytosol | - | ECIAI1_4211 | -
NICONUCADENYLYLTRAN-RXN: nicotinic acid mononucleotide adenylyltransferase, NAD(P)-dependent | β-nicotinate D-ribonucleotide + ATP + H+ => nicotinate adenine dinucleotide + diphosphate | cytosol | - | ECIAI1_0623 | -
NAD-SYNTH-GLN-RXN: NAD synthetase, NH3/glutamine-dependent | ATP + L-glutamine + nicotinate adenine dinucleotide + H2O => H+ + L-glutamate + AMP + diphosphate + NAD+ | cytosol | - | ECIAI1_1801 | -
NAD-SYNTH-NH3-RXN: NAD synthetase, NH3/glutamine-dependent | nicotinate adenine dinucleotide + ammonium + ATP => H+ + AMP + diphosphate + NAD+ | cytosol | - | ECIAI1_1801 | -